Cardiolipin Biosynthesis CL(a-13:0/i-16:0/a-17:0/i-17:0) (SMP0046609, PW047515)

Organism: Homo sapiens
Category: Disease

Summary:
Cardiolipin (CL) is an important component of the inner mitochondrial membrane where it constitutes about 20% of the total lipid composition. It is essential for the optimal function of numerous enzymes that are involved in mitochondrial energy metabolism. (Wikipedia) Cardiolipin biosynthesis occurs mainly in the mitochondria, but there also exists an alternative synthesis route for CDP-diacylglycerol that takes place in the endoplasmic reticulum. This second route may supplement this pathway. All membrane-localized enzymes are coloured dark green in the image. First, dihydroxyacetone phosphate (or glycerone phosphate) from glycolysis is used by the cytosolic enzyme glycerol-3-phosphate dehydrogenase [NAD(+)] to synthesize sn-glycerol 3-phosphate. Second, the mitochondrial outer membrane enzyme glycerol-3-phosphate acyltransferase esterifies an acyl-group to the sn-1 position of sn-glycerol 3-phosphate to form 1-acyl-sn-glycerol 3-phosphate (lysophosphatidic acid or LPA). Third, the enzyme 1-acyl-sn-glycerol-3-phosphate acyltransferase converts LPA into phosphatidic acid (PA or 1,2-diacyl-sn-glycerol 3-phosphate) by esterifying an acyl-group to the sn-2 position of the glycerol backbone. PA is then transferred to the inner mitochondrial membrane to continue cardiolipin synthesis. Fourth, magnesium-dependent phosphatidate cytidylyltransferase catalyzes the conversion of PA into CDP-diacylglycerol. Fifth, CDP-diacylglycerol--glycerol-3-phosphate 3-phosphatidyltransferase synthesizes phosphatidylglycerophosphate (PGP). Sixth, phosphatidylglycerophosphatase and protein-tyrosine phosphatase dephosphorylates PGP to form phosphatidylglycerol (PG). Last, cardiolipin synthase catalyzes the synthesis of cardiolipin by transferring a phosphatidyl group from a second CDP-diacylglycerol to PG. It requires a divalent metal cation cofactor. Newly synthesized cardiolipins undergo remodeling, a process carried out by the enzyme tafazzin. A mutated tafazzin gene disrupts this post-synthetic remodeling and causes Barth syndrome (BTHS), an X-linked human disease (PMID: 16973164). BTHS patients seem to lack acyl specificity and consequently, many potential cardiolipin species can exist (PMID: 16226238).

Steps:
1. NADH + Dihydroxyacetone phosphate + Hydrogen Ion => NAD + Glycerol 3-phosphate; catalyst: Glycerol-3-phosphate dehydrogenase [NAD(+)], cytoplasmic (GPD1)
2. Anteisotridecanoyl-CoA + Glycerol 3-phosphate => Coenzyme A + LPA(a-13:0/0:0); catalyst: Glycerol-3-phosphate acyltransferase 1, mitochondrial (GPAM)
3. Isohexadecanoyl-CoA + LPA(a-13:0/0:0) => Coenzyme A + PA(a-13:0/i-16:0); catalyst: 1-acyl-sn-glycerol-3-phosphate acyltransferase epsilon (AGPAT5)
4. Cytidine triphosphate + PA(a-13:0/i-16:0) => CDP-DG(a-13:0/i-16:0) + Pyrophosphate; catalyst: Phosphatidate cytidylyltransferase 2 (CDS2); EC 2.7.7.41
5. CDP-DG(a-13:0/i-16:0) + Glycerol 3-phosphate => Cytidine monophosphate + PGP(a-13:0/i-16:0); catalyst: CDP-diacylglycerol--glycerol-3-phosphate 3-phosphatidyltransferase, mitochondrial (PGS1); EC 2.7.8.5
6. Water + PGP(a-13:0/i-16:0) => Phosphate + PG(a-13:0/i-16:0); catalyst: Phosphatidylglycerophosphatase and protein-tyrosine phosphatase 1 (PTPMT1)
7. CDP-DG(a-17:0/i-17:0) + PG(a-13:0/i-16:0) => Cytidine monophosphate + CL(a-13:0/i-16:0/a-17:0/i-17:0); catalyst: Cardiolipin synthase (CRLS1)

Linked pathways:
Glycolysis via Dihydroxyacetone phosphate

Proteins:
Phosphatidate cytidylyltransferase 2 (CDS2, O95674); Cardiolipin synthase (CRLS1, Q9UJA2); CDP-diacylglycerol--glycerol-3-phosphate 3-phosphatidyltransferase, mitochondrial (PGS1, Q32NB8); Glycerol-3-phosphate acyltransferase 1, mitochondrial (GPAM, Q9HCL2); Glycerol-3-phosphate dehydrogenase [NAD(+)], cytoplasmic (GPD1, P21695); Phosphatidylglycerophosphatase and protein-tyrosine phosphatase 1 (PTPMT1, Q8WUK0); 1-acyl-sn-glycerol-3-phosphate acyltransferase epsilon (AGPAT5, Q9NUQ2)

Metabolites:
Anteisotridecanoyl-CoA; CDP-DG(a-13:0/i-16:0); CDP-DG(a-17:0/i-17:0); CL(a-13:0/i-16:0/a-17:0/i-17:0); Coenzyme A; Cytidine monophosphate; Cytidine triphosphate; Dihydroxyacetone phosphate; Glycerol 3-phosphate; Hydrogen Ion; Isohexadecanoyl-CoA; LPA(a-13:0/0:0); NAD; NADH; PA(a-13:0/i-16:0); PG(a-13:0/i-16:0); PGP(a-13:0/i-16:0); Phosphate; Pyrophosphate; Water

References:
PMID 16678169, PMID 21173190, PMID 22409430, PMID 18238778, PMID 16460752, PMID 24549054, PMID 7772607, PMID 14702039, PMID 17974005